Benzoate degradation - Sphingomonas sp. LK11
KEGG pathway splk00362
Organism: Sphingomonas sp. LK11 (Prokaryotes > Bacteria > Alphaproteobacteria > Sphingomonas)
Genes are placed on KEGG's reference pathway by orthology. The organism may not use every step.
Class: Metabolism > Xenobiotics biodegradation and metabolism

Reactions:
  Cyclohexane-1-carboxylate => trans-4-Hydroxycyclohexanecarboxylate. Cyclohexane-1-carboxylate + 2 Reduced ferredoxin + Oxygen + 2 H+ <=> trans-4-Hydroxycyclohexanecarboxylate + 2 Oxidized ferredoxin + H2O (R13327, EC 1.14.15.40). Catalysed by 3-phenylpropionate/trans-cinnamate dioxygenase ferredoxin reductase component: AV944_13445; ferredoxin, 2Fe-2S: AV944_16080.
  2-Hydroxymuconate <=> gamma-Oxalocrotonate (R03966, EC 5.3.2.6). Catalysed by 4-oxalocrotonate tautomerase: AV944_03345.
  3-Oxoadipyl-CoA => Succinyl-CoA + Acetyl-CoA. Succinyl-CoA + Acetyl-CoA <=> CoA + 3-Oxoadipyl-CoA (R00829, EC 2.3.1.16). Catalysed by acetyl-CoA acyltransferase: AV944_13375.
  4-Hydroxybenzoyl-CoA => 4-Hydroxybenzoate. 4-Hydroxybenzoyl-CoA + H2O <=> 4-Hydroxybenzoate + CoA (R01301, EC 3.1.2.23). Catalysed by 4-hydroxybenzoyl-CoA thioesterase: AV944_07740.
  3-Hydroxypimeloyl-CoA => 3-Oxopimeloyl-CoA. 3-Hydroxypimeloyl-CoA + NAD+ <=> 3-Oxopimeloyl-CoA + NADH + H+ (R05305, EC 1.1.1.35). Catalysed by 3-hydroxyacyl-CoA dehydrogenase: AV944_13370.
  3-Oxopimeloyl-CoA => Glutaryl-CoA. 3-Oxopimeloyl-CoA + CoA <=> Glutaryl-CoA + Acetyl-CoA (R05586, EC 2.3.1.16). Catalysed by acetyl-CoA acyltransferase: AV944_13375.
  Glutaryl-CoA => Crotonoyl-CoA. Glutaryl-CoA + Electron-transferring flavoprotein <=> Crotonoyl-CoA + Reduced electron-transferring flavoprotein + CO2 (R02488, EC 1.3.8.6). Catalysed by glutaryl-CoA dehydrogenase: AV944_07380.
  Crotonoyl-CoA => (S)-3-Hydroxybutanoyl-CoA. (S)-3-Hydroxybutanoyl-CoA <=> Crotonoyl-CoA + H2O (R03026, EC 4.2.1.17). Catalysed by enoyl-CoA hydratase: AV944_16605.
  (S)-3-Hydroxybutanoyl-CoA => Acetoacetyl-CoA. (S)-3-Hydroxybutanoyl-CoA + NADP+ <=> Acetoacetyl-CoA + NADPH + H+ (R01976, EC 1.1.1.157). Catalysed by 3-hydroxybutyryl-CoA dehydrogenase: AV944_01970.
  Acetoacetyl-CoA => Acetyl-CoA. 2 Acetyl-CoA <=> CoA + Acetoacetyl-CoA (R00238, EC 2.3.1.16, 2.3.1.9). Catalysed by acetyl-CoA C-acetyltransferase: AV944_16585, AV944_05640; acetyl-CoA acyltransferase: AV944_13375.
